# Cardiolipin Biosynthesis CL(i-13:0/i-12:0/i-16:0/a-25:0)[rac] (SMP0376770)

Organism: Homo sapiens
Category: Metabolite Pathway / Metabolic

## Description
Cardiolipin (CL) is an important component of the inner mitochondrial membrane where it constitutes about 20% of the total lipid composition. It is essential for the optimal function of numerous enzymes that are involved in mitochondrial energy metabolism (Wikipedia). Cardiolipin biosynthesis occurs mainly in the mitochondria, but there also exists an alternative synthesis route for CDP-diacylglycerol that takes place in the endoplasmic reticulum. This second route may supplement this pathway. All membrane-localized enzymes are coloured dark green in the image. First, dihydroxyacetone phosphate (or glycerone phosphate) from glycolysis is used by the cytosolic enzyme glycerol-3-phosphate dehydrogenase [NAD(+)] to synthesize sn-glycerol 3-phosphate. Second, the mitochondrial outer membrane enzyme glycerol-3-phosphate acyltransferase esterifies an acyl-group to the sn-1 position of sn-glycerol 3-phosphate to form 1-acyl-sn-glycerol 3-phosphate (lysophosphatidic acid or LPA). Third, the enzyme 1-acyl-sn-glycerol-3-phosphate acyltransferase converts LPA into phosphatidic acid (PA or 1,2-diacyl-sn-glycerol 3-phosphate) by esterifying an acyl-group to the sn-2 position of the glycerol backbone. PA is then transferred to the inner mitochondrial membrane to continue cardiolipin synthesis. Fourth, magnesium-dependent phosphatidate cytidylyltransferase catalyzes the conversion of PA into CDP-diacylglycerol. Fifth, CDP-diacylglycerol--glycerol-3-phosphate 3-phosphatidyltransferase synthesizes phosphatidylglycerophosphate (PGP). Sixth, phosphatidylglycerophosphatase and protein-tyrosine phosphatase dephosphorylates PGP to form phosphatidylglycerol (PG). Last, cardiolipin synthase catalyzes the synthesis of cardiolipin by transferring a phosphatidyl group from a second CDP-diacylglycerol to PG. It requires a divalent metal cation cofactor.

## Reactions among these elements
1. Dihydroxyacetone phosphate + NADH => Glycerol 3-phosphate + NAD; catalysed by Glycerol-3-phosphate dehydrogenase [NAD(+)], cytoplasmic (GPD1)
2. Isotridecanoyl-CoA + Glycerol 3-phosphate => Coenzyme A + LysoPA(i-13:0/0:0); catalysed by Glycerol-3-phosphate acyltransferase (GPAM)
3. LysoPA(i-13:0/0:0) + Isododecanoyl-CoA => PA(i-13:0/i-12:0) + Coenzyme A; catalysed by 1-Acyl-sn-glycerol-3-phosphate acyltransferase epsilon (AGPAT5)
4. Cytidine triphosphate + PA(i-13:0/i-12:0) => Pyrophosphate + CDP-DG(i-13:0/i-12:0); catalysed by Phosphatidate cytidylyltransferase 2 (CDS2)
5. CDP-DG(i-13:0/i-12:0) + Glycerol 3-phosphate => PGP(i-13:0/i-12:0) + Cytidine monophosphate; catalysed by CDP-diacylglycerol--glycerol-3-phosphate 3-phosphatidyltransferase, mitochondrial (PGS1)

## Proteins
Glycerol-3-phosphate dehydrogenase [NAD(+)], cytoplasmic (GPD1, P21695); 1-Acyl-sn-glycerol-3-phosphate acyltransferase epsilon (AGPAT5, Q9NUQ2); Phosphatidate cytidylyltransferase 2 (CDS2, O95674); CDP-diacylglycerol--glycerol-3-phosphate 3-phosphatidyltransferase, mitochondrial (PGS1, Q32NB8); Phosphatidylglycerophosphatase and protein-tyrosine phosphatase 1 (PTPMT1, Q8WUK0); Cardiolipin synthase (CRLS1, Q9UJA2); Glycerol-3-phosphate acyltransferase

## Genes in the diagram
GPAM

## Metabolites
CDP-DG(i-13:0/i-12:0); CDP-DG(i-16:0/a-25:0); Coenzyme A; Cytidine monophosphate; Cytidine triphosphate; Dihydroxyacetone phosphate; Glycerol 3-phosphate; Hydrogen Ion; Isododecanoyl-CoA; Isotridecanoyl-CoA; LysoPA(i-13:0/0:0); NAD; NADH; PA(i-13:0/i-12:0); PG(16:0/16:0); PGP(i-13:0/i-12:0); Phosphate; Pyrophosphate; Water

## References
PMID 16678169, PMID 21173190, PMID 22409430, PMID 18238778, PMID 24549054, PMID 7772607, PMID 14702039, PMID 17974005